AGORA2 Escherichia coli KTE174, a genome-scale metabolic model of Escherichia coli KTE174: subsystems with one or two reactions

1. (3S)-3-Hydroxyacyl-CoA:NAD+ oxidoreductase
   (Hydroxymethylphenyl)succinyl-CoA + Nicotinamide adenine dinucleotide <=> Benzoylsuccinyl-CoA + proton + Nicotinamide adenine dinucleotide - reduced  (cytosol)
   Genes: WKQ_RS02620 or WKQ_RS10480
2. 4-Carboxymethyl-4-methylbut-2-en-1,4-olide methylmutase
   4-Methylmuconolactone <=> 3-Methylmuconolactone  (cytosol)
   Genes: WP_001304818.1
Subsystem: Toluene degradation

1. 3-Hydroxypropionyl-CoA hydro-lyase
   3-hydroxypropanoyl-CoA(4-) <=> Water + acryloyl-CoA(4-)  (cytosol)
   Genes: (WKQ_RS10480 or WKQ_RS02620 or WP_001059069.1) or (WP_001069461.1 or WKQ_RS13235)
Subsystem: Carbon fixation pathways in prokaryotes

1. 2-Aminobut-2-enoate aminohydrolase (spontaneous)
   2-Aminobut-2-enoate + Water <=> 2-Oxobutanoate + Ammonium  (cytosol)
   Genes: WKQ_RS12910
Subsystem: Glycine, serine and threonine metabolism

1. Acyl-CoA:1-O-alk-1-enyl-glycero-3-phosphocholine 2-O-acyltransferase
   Acyl coenzyme A + 1-Alkenylglycerophosphocholine <=> Choline plasmalogen + Coenzyme A + proton  (cytosol)
   Genes: WP_001213845.1
Subsystem: Ether lipid metabolism

1. biuret amidohydrolase
   Biuret + Water <=> Allophanate + Ammonium  (cytosol)
   Genes: WP_000114984.1 or WKQ_RS05600
2. Biuret amidohydrolase
   Biuret + Water + proton <=> Carbon dioxide + Ammonium + Urea  (cytosol)
   Genes: WP_000114984.1 or WKQ_RS05600
Subsystem: Atrazine degradation

1. Benzamide diffusion extracellular to periplasm
   Benzamide [extracellular space] <=> Benzamide [periplasm]
Subsystem: Transport, extracellular

1. (3S)-citryl-CoA oxaloacetate-lyase (acetyl-CoA-forming)
   (3S)-Citryl-CoA <=> Acetyl-CoA + proton + Oxaloacetate  (cytosol)
   Genes: WKQ_RS16910 or WP_000478680.1
Subsystem: C5-branched dibasic acid metabolism

1. Cytochrome c peroxidase, EC 1.11.1.5
   2 Ferrocytochrome C + Hydrogen peroxide + 2 proton => 2 Ferricytochrome c + 2 Water  (cytosol)
   Genes: WP_000784838.1
2. Inorganic Diphosphatase, EC 3.6.1.1
   Water + Diphosphate => proton + 2 hydrogenphosphate  (cytosol)
   Genes: WKQ_RS00580 or WP_000055072.1
Subsystem: Oxidative phosphorylation

1. isochorismatase, EC 3.3.2.1
   Water + Isochorismate => 2,3-Dihydro-2,3-dihydroxybenzoate + Pyruvate  (cytosol)
   Genes: WKQ_RS19660 or (WP_001007140.1 or WP_000891621.1 or WKQ_RS02730)
2. 2,3-dihydro-2,3-dihydroxybenzoate dehydrogenase, EC 1.3.1.28
   2,3-Dihydro-2,3-dihydroxybenzoate + Nicotinamide adenine dinucleotide <=> 2,3-Dihydroxybenzoate + proton + Nicotinamide adenine dinucleotide - reduced  (cytosol)
   Genes: WKQ_RS19655
Subsystem: Biosynthesis of siderophore group nonribosomal peptides

1. 2,3-Dimethylmalate pyruvate-lyase
   2,3-Dimethylmalate <=> Propionate + Pyruvate  (cytosol)
   Genes: WP_000639996.1
Subsystem: Nicotine degradation

1. (Gibberellin-9),2-oxoglutarate:oxygen oxidoreductase (3beta-hydroxylating)
   2-Oxoglutarate + Gibberellin A9 + O2 <=> Carbon dioxide + Gibberellin A4 + Succinate  (cytosol)
   Genes: WP_000004079.1
2. (Gibberellin-20),2-oxoglutarate:oxygen oxidoreductase (3beta-hydroxylating)
   2-Oxoglutarate + Gibberellin 20 + O2 => Carbon dioxide + Gibberellin 1 + Succinate  (cytosol)
   Genes: WP_000004079.1
Subsystem: Diterpenoid biosynthesis

1. B-galactosidase (Lactulose)
   Water + Lactulose => D-Fructose + D-Galactose  (cytosol)
   Genes: 1169400.3.496_12.peg
Subsystem: Heparan sulfate degradation

1. glutamyl-tRNA reductase, EC 1.2.1.70
   L-Glutamyl-tRNA(Glu) + proton + Nicotinamide adenine dinucleotide phosphate - reduced => L-Glutamate 1-semialdehyde + Nicotinamide adenine dinucleotide phosphate + tRNA (Glu)  (cytosol)
   Genes: WP_000173201.1 or WKQ_RS16130
2. Glutamyl-tRNA synthetase, EC 6.1.1.17
   ATP + L-glutamate + tRNA (Glu) => AMP + L-Glutamyl-tRNA(Glu) + Diphosphate  (cytosol)
   Genes: WKQ_RS10245
Subsystem: tRNA Charging

1. Beta-Galactosidase, EC 3.2.1.23
   gibberellin A1(1-) + Water => GA2 + D-Galactose  (cytosol)
   Genes: WP_000177874.1 or WKQ_RS20630
Subsystem: Glycosphingolipid metabolism

1. Glutathione Peroxidase, EC 1.11.1.9
   5(S)-HPETE(1-) + 2 Reduced glutathione => 5(S)-HETE + Oxidized glutathione + Water  (cytosol)
   Genes: WP_001154183.1 or WKQ_RS13895
Subsystem: Arachidonic acid metabolism

1. Propanoyl Coenzyme A C-Acyltransferase cytosolic
   3a,7a-Dihydroxy-5b-24-oxocholestanoyl-CoA + Coenzyme A => chenodeoxycholoyl coenzyme a + Propanoyl-CoA  (cytosol)
   Genes: WP_001298545.1 or WKQ_RS20640
2. Alcohol Dehydrogenase Bile Acid Biosynthesis
   Nicotinamide adenine dinucleotide + 5beta-cholestane-3alpha,7alpha,26-triol <=> proton + Nicotinamide adenine dinucleotide - reduced + 3alpha,7alpha-dihydroxy-5beta-cholestan-26-al  (cytosol)
   Genes: WP_000737369.1 or WKQ_RS02475 or WKQ_RS15060 or WKQ_RS20690 or WP_000234746.1 or WKQ_RS19280 or WKQ_RS04040 or WKQ_RS15955 or WKQ_RS00405
Subsystem: Bile acid synthesis

1. [Protein]-L-serine epimerase
   Protein serine <=> [Protein]-D-serine  (cytosol)
   Genes: WP_001529515.1 or WKQ_RS02000
2. ATP:protein-L-histidine N(pi)-phosphotransferase
   ATP + Protein histidine => ADP + proton + Protein N-pros-phosphohistidine  (cytosol)
   Genes: WKQ_RS10690 or WP_000095707.1 or WKQ_RS06370
Subsystem: Histone phosphorylation

1. cis-2-Methyl-5-isopropylhexa-2,5-dienal dehydrogenase
   cis-2-Methyl-5-isopropylhexa-2,5-dienal + Water + Nicotinamide adenine dinucleotide <=> cis-2-Methyl-5-isopropylhexa-2,5-dienoic acid + 2 proton + Nicotinamide adenine dinucleotide - reduced  (cytosol)
   Genes: WKQ_RS04840 or WP_001289179.1 or WP_000799949.1
2. trans-2-Methyl-5-isopropylhexa-2,5-dienal dehydrogenase
   Water + Nicotinamide adenine dinucleotide + trans-2-Methyl-5-isopropylhexa-2,5-dienal <=> 2 proton + Nicotinamide adenine dinucleotide - reduced + trans-2-Methyl-5-isopropylhexa-2,5-dienoic acid  (cytosol)
   Genes: WP_000799949.1 or WP_001289179.1 or WKQ_RS04840
Subsystem: Limonene and pinene degradation

1. Spore photoproduct lyase (EC 4.1.99.-)
   2-Methylnaphthalene + Fumarate => Naphthyl-2-methyl-succinic acid  (cytosol)
   Genes: WP_001076989.1
2. Acetyl-CoA:acetoacetyl-CoA transferase, alpha subunit (EC 2.8.3.8), EC 2.8.3.-
   Naphthyl-2-methyl-succinic acid + Succinyl-CoA <=> Naphthyl-2-methyl-succinyl-CoA + Succinate  (cytosol)
   Genes: (WKQ_RS01565 or WKQ_RS13980 or WKQ_RS11040) and (WKQ_RS13980 or WKQ_RS11035 or WKQ_RS01565)
Subsystem: Naphthalene degradation

1. Ornithine racemase
   Ornithine <=> D-ornithinium(1+)  (cytosol)
   Genes: WKQ_RS02620 or WKQ_RS10480
Subsystem: D-Arginine and D-ornithine metabolism

1. (Z)-phenylacetaldehyde-oxime hydro-lyase
   (Z)-Phenylacetaldehyde oxime <=> Benzyl cyanide + Water  (cytosol)
   Genes: WKQ_RS16250 or WKQ_RS01550
Subsystem: Cyanoamino acid metabolism

1. (R)-Pantetheine Amidohydrolase, EC 3.5.1.92
   Water + pantetheine => cysteaminium + (R)-Pantothenate  (cytosol)
   Genes: WP_000368521.1 or WKQ_RS13745
2. ATP:Pantothenate 4-Phosphotransferase, EC 2.7.1.33
   N-[(R)-pantothenoyl]-L-cysteinate + ATP <=> N-((R)-4-Phosphopantothenoyl)-L-cysteine + ADP + proton  (cytosol)
   Genes: WKQ_RS01980
Subsystem: CoA catabolism

1. RE1944, EC 2.3.1.65
   ATP + Lipoate <=> lipoyl-AMP(1-) + Diphosphate  (cytosol)
   Genes: WKQ_RS22490 or WKQ_RS22495
Subsystem: Lipoate metabolism

1. (R)-reticuline:NADP+ oxidoreductase
   1,2-Dehydroreticulinium + Nicotinamide adenine dinucleotide phosphate - reduced <=> Nicotinamide adenine dinucleotide phosphate + (R)-Reticuline  (cytosol)
   Genes: WKQ_RS04460
2. S-Adenosyl-L-methionine:unsaturated-phospholipid methyltransferase
   S-Adenosyl-L-methionine + Phospholipid olefinic fatty acid <=> S-Adenosyl-L-homocysteine + proton + Phospholipid methylene fatty acid  (cytosol)
   Genes: WKQ_RS02675
Subsystem: Isoquinoline alkaloid biosynthesis

1. Sedoheptulose 1,7-bisphosphate 1-phosphohydrolase
   Water + Sedoheptulose 1,7-bisphosphate => hydrogenphosphate + Sedoheptulose 7-phosphate  (cytosol)
   Genes: WKQ_RS12080
Subsystem: Carbon fixation in photosynthetic organisms

1. Se-Adenosylselenohomocysteine Hydrolase, EC 3.3.1.1
   Water + Se-Adenosylselenohomocysteine => Adenosine + Selenohomocysteine  (cytosol)
   Genes: WP_000891621.1 or WKQ_RS02730 or WP_001007140.1
2. Selenophosphate Synthase, EC 2.7.9.3
   ATP + Water + Selenide => AMP + hydrogenphosphate + Selenophosphate  (cytosol)
   Genes: WKQ_RS13635 or (WP_000371928.1 or WP_001304310.1)
Subsystem: Selenoamino acid metabolism